tyrosinebiosynthesisII in an organism or community that the file does not name
Subsystem of PlantCoreMetabolism v2.0.0 (sshameer/DielLeafModeling), a genome-scale metabolic model of an organism or community that the file does not name. It holds 3 reactions.

reaction | equation | compartment | EC | gene rule | PMID
CHORISMATEMUT-RXN:Chorismate mutase | Chorismate => Prephenate | plastid | 5.4.99.5 | - | -
PREPHENATE-TRANSAMINE-RXN:glutamate-prephenate aminotransferase | L-Glutamate + Prephenate => 2-KETOGLUTARATE + CPD-659 | plastid | 2.6.1.79 | - | -
RXN-5682:NIL | CPD-659 + NADP => CARBON-DIOXIDE + L-Tyrosine + NADPH | plastid | 1.3.1.43 | - | -